Transport reactions in Homo sapiens (part 2 of 13)
Subsystem of ecModel_batch (SysBioChalmers/EnzymeConstrained_humanModels), a genome-scale metabolic model of Homo sapiens. It holds 2988 reactions and 317 genes.

241. (No4)
   4.6296e-05 prot_Q6P1M0 [extracellular] + pmet_HMR_0282 [extracellular] -> eicosanoate [cytosol]
   Genes: SLC27A4

242. (arm)
   elaidate -> pmet_HMR_0266  (extracellular)
   Genes: SLC27A1 or SLC27A3 or FABP5 or SLC27A4

243. (No1)
   4.6296e-05 prot_Q6PCB7 [extracellular] + pmet_HMR_0266 [extracellular] -> elaidate [cytosol]
   Genes: SLC27A1

244. HMR_0269
   ATP [cytosol] + elaidate [cytosol] + H2O [cytosol] -> ADP [cytosol] + elaidate [extracellular] + H+ [cytosol] + Pi [cytosol]
   Genes: ABCA1

245. (No2)
   4.6296e-05 prot_Q5K4L6 [extracellular] + pmet_HMR_0266 [extracellular] -> elaidate [cytosol]
   Genes: SLC27A3

246. (No3)
   4.6296e-05 prot_Q01469 [extracellular] + pmet_HMR_0266 [extracellular] -> elaidate [cytosol]
   Genes: FABP5

247. (No4)
   4.6296e-05 prot_Q6P1M0 [extracellular] + pmet_HMR_0266 [extracellular] -> elaidate [cytosol]
   Genes: SLC27A4

248. (arm)
   EPA -> pmet_HMR_0360  (extracellular)
   Genes: SLC27A1 or SLC27A3 or FABP5 or SLC27A4

249. (No1)
   4.6296e-05 prot_Q6PCB7 [extracellular] + pmet_HMR_0360 [extracellular] -> EPA [cytosol]
   Genes: SLC27A1

250. HMR 0363
   ATP [cytosol] + EPA [cytosol] + H2O [cytosol] -> ADP [cytosol] + EPA [extracellular] + H+ [cytosol] + Pi [cytosol]
   Genes: ABCA1

251. HMR_2575
   EPA [cytosol] -> EPA [peroxisome]

252. (reversible)
   EPA [peroxisome] -> EPA [cytosol]

253. HMR_2564
   EPA [cytosol] -> EPA [nucleus]

254. (reversible)
   EPA [nucleus] -> EPA [cytosol]

255. (No1)
   EPA [cytosol] + H+ [cytosol] + NADPH [cytosol] + O2 [cytosol] + 5.2659e-08 prot_P35354 [extracellular] -> (18R)-HEPE [cytosol] + H2O [cytosol] + NADP+ [cytosol]
   Genes: PTGS2

256. Transport (ATP-Dependent) into Extracellular Space, EC 3.6.3.44
   (18R)-HEPE [cytosol] + ATP [cytosol] + H2O [cytosol] -> ADP [cytosol] + H+ [cytosol] + Pi [cytosol] + (18R)-HEPE [extracellular]
   Genes: ABCC1 or ABCC4

257. (No2)
   4.6296e-05 prot_Q5K4L6 [extracellular] + pmet_HMR_0360 [extracellular] -> EPA [cytosol]
   Genes: SLC27A3

258. (No3)
   4.6296e-05 prot_Q01469 [extracellular] + pmet_HMR_0360 [extracellular] -> EPA [cytosol]
   Genes: FABP5

259. (No4)
   4.6296e-05 prot_Q6P1M0 [extracellular] + pmet_HMR_0360 [extracellular] -> EPA [cytosol]
   Genes: SLC27A4

260. (arm)
   gamma-linolenate -> pmet_HMR_0400  (extracellular)
   Genes: SLC27A1 or SLC27A3 or FABP5 or SLC27A4

261. (No1)
   4.6296e-05 prot_Q6PCB7 [extracellular] + pmet_HMR_0400 [extracellular] -> gamma-linolenate [cytosol]
   Genes: SLC27A1

262. HMR_0403
   ATP [cytosol] + gamma-linolenate [cytosol] + H2O [cytosol] -> ADP [cytosol] + gamma-linolenate [extracellular] + H+ [cytosol] + Pi [cytosol]
   Genes: ABCA1

263. (No2)
   4.6296e-05 prot_Q5K4L6 [extracellular] + pmet_HMR_0400 [extracellular] -> gamma-linolenate [cytosol]
   Genes: SLC27A3

264. (No3)
   4.6296e-05 prot_Q01469 [extracellular] + pmet_HMR_0400 [extracellular] -> gamma-linolenate [cytosol]
   Genes: FABP5

265. (No4)
   4.6296e-05 prot_Q6P1M0 [extracellular] + pmet_HMR_0400 [extracellular] -> gamma-linolenate [cytosol]
   Genes: SLC27A4

266. (arm)
   henicosanoic acid -> pmet_HMR_0308  (extracellular)
   Genes: SLC27A1 or SLC27A3 or FABP5 or SLC27A4

267. (No1)
   4.6296e-05 prot_Q6PCB7 [extracellular] + pmet_HMR_0308 [extracellular] -> henicosanoic acid [cytosol]
   Genes: SLC27A1

268. HMR 0311
   ATP [cytosol] + H2O [cytosol] + henicosanoic acid [cytosol] -> ADP [cytosol] + H+ [cytosol] + henicosanoic acid [extracellular] + Pi [cytosol]
   Genes: ABCA1

269. (No2)
   4.6296e-05 prot_Q5K4L6 [extracellular] + pmet_HMR_0308 [extracellular] -> henicosanoic acid [cytosol]
   Genes: SLC27A3

270. (No3)
   4.6296e-05 prot_Q01469 [extracellular] + pmet_HMR_0308 [extracellular] -> henicosanoic acid [cytosol]
   Genes: FABP5

271. (No4)
   4.6296e-05 prot_Q6P1M0 [extracellular] + pmet_HMR_0308 [extracellular] -> henicosanoic acid [cytosol]
   Genes: SLC27A4

272. (arm)
   lauric acid -> pmet_HMR_0187  (extracellular)
   Genes: SLC27A1 or SLC27A3 or FABP5 or SLC27A4

273. (No1)
   4.6296e-05 prot_Q6PCB7 [extracellular] + pmet_HMR_0187 [extracellular] -> lauric acid [cytosol]
   Genes: SLC27A1

274. (arm)
   ATP + H2O + lauric acid -> pmet_HMR_0190  (cytosol)
   Genes: CA2 or NAE1 or ABCA1 or AP1G1 or CA5B or CA13

275. (No1)
   6.6138e-11 prot_P00918 [extracellular] + pmet_HMR_0190 [cytosol] -> ADP [cytosol] + H+ [cytosol] + lauric acid [extracellular] + Pi [cytosol]
   Genes: CA2

276. (No2)
   6.6138e-11 prot_Q13564 [extracellular] + pmet_HMR_0190 [cytosol] -> ADP [cytosol] + H+ [cytosol] + lauric acid [extracellular] + Pi [cytosol]
   Genes: NAE1

277. (No3)
   6.6138e-11 prot_O95477 [extracellular] + pmet_HMR_0190 [cytosol] -> ADP [cytosol] + H+ [cytosol] + lauric acid [extracellular] + Pi [cytosol]
   Genes: ABCA1

278. (No4)
   pmet_HMR_0190 [cytosol] + 6.6138e-11 prot_O43747 [extracellular] -> ADP [cytosol] + H+ [cytosol] + lauric acid [extracellular] + Pi [cytosol]
   Genes: AP1G1

279. (No5)
   6.6138e-11 prot_Q9Y2D0 [extracellular] + pmet_HMR_0190 [cytosol] -> ADP [cytosol] + H+ [cytosol] + lauric acid [extracellular] + Pi [cytosol]
   Genes: CA5B

280. (No6)
   6.6138e-11 prot_Q8N1Q1 [extracellular] + pmet_HMR_0190 [cytosol] -> ADP [cytosol] + H+ [cytosol] + lauric acid [extracellular] + Pi [cytosol]
   Genes: CA13

281. (No2)
   4.6296e-05 prot_Q5K4L6 [extracellular] + pmet_HMR_0187 [extracellular] -> lauric acid [cytosol]
   Genes: SLC27A3

282. (No3)
   4.6296e-05 prot_Q01469 [extracellular] + pmet_HMR_0187 [extracellular] -> lauric acid [cytosol]
   Genes: FABP5

283. (No4)
   4.6296e-05 prot_Q6P1M0 [extracellular] + pmet_HMR_0187 [extracellular] -> lauric acid [cytosol]
   Genes: SLC27A4

284. (arm)
   lignocerate -> pmet_HMR_0330  (extracellular)
   Genes: SLC27A1 or SLC27A3 or FABP5 or SLC27A4

285. (No1)
   4.6296e-05 prot_Q6PCB7 [extracellular] + pmet_HMR_0330 [extracellular] -> lignocerate [cytosol]
   Genes: SLC27A1

286. HMR_0335
   ATP [cytosol] + H2O [cytosol] + lignocerate [cytosol] -> ADP [cytosol] + H+ [cytosol] + lignocerate [extracellular] + Pi [cytosol]
   Genes: ABCA1

287. (arm)
   lignocerate + Na+ -> pmet_HMR_8946  (extracellular)
   Genes: SLC27A1 or SLC27A3 or SLC27A4

288. (No1)
   4.6296e-05 prot_Q6PCB7 [extracellular] + pmet_HMR_8946 [extracellular] -> lignocerate [cytosol] + Na+ [cytosol]
   Genes: SLC27A1

289. (No2)
   4.6296e-05 prot_Q5K4L6 [extracellular] + pmet_HMR_8946 [extracellular] -> lignocerate [cytosol] + Na+ [cytosol]
   Genes: SLC27A3

290. (No3)
   4.6296e-05 prot_Q6P1M0 [extracellular] + pmet_HMR_8946 [extracellular] -> lignocerate [cytosol] + Na+ [cytosol]
   Genes: SLC27A4

291. Lignocerate Transport by FATP (arm)
   ATP [cytosol] + CoA [cytosol] + lignocerate [extracellular] -> pmet_LGNCFATPtc [cytosol]
   Genes: SLC27A1 or SLC27A2

292. Lignocerate Transport by FATP (No1)
   4.6296e-05 prot_Q6PCB7 [extracellular] + pmet_LGNCFATPtc [cytosol] -> AMP [cytosol] + PPi [cytosol] + tetracosanoyl-CoA [cytosol]
   Genes: SLC27A1

293. HMR_3019
   tetracosanoyl-CoA [cytosol] -> tetracosanoyl-CoA [peroxisome]
   Genes: ABCD1

294. (reversible)
   tetracosanoyl-CoA [peroxisome] -> tetracosanoyl-CoA [cytosol]
   Genes: ABCD1

295. Transport of Lignocericyl Coenzyme A from Cytosol to Peroxisome.
   ATP [cytosol] + H2O [cytosol] + tetracosanoyl-CoA [cytosol] -> ADP [cytosol] + H+ [cytosol] + Pi [cytosol] + tetracosanoyl-CoA [peroxisome]
   Genes: ABCD1 and ABCD2

296. Lignocerate Transport by FATP (No2)
   0.0095785 prot_O14975 [extracellular] + pmet_LGNCFATPtc [cytosol] -> AMP [cytosol] + PPi [cytosol] + tetracosanoyl-CoA [cytosol]
   Genes: SLC27A2

297. (No2)
   4.6296e-05 prot_Q5K4L6 [extracellular] + pmet_HMR_0330 [extracellular] -> lignocerate [cytosol]
   Genes: SLC27A3

298. (No3)
   4.6296e-05 prot_Q01469 [extracellular] + pmet_HMR_0330 [extracellular] -> lignocerate [cytosol]
   Genes: FABP5

299. (No4)
   4.6296e-05 prot_Q6P1M0 [extracellular] + pmet_HMR_0330 [extracellular] -> lignocerate [cytosol]
   Genes: SLC27A4

300. (arm)
   linoleate -> pmet_HMR_0396  (extracellular)
   Genes: SLC27A1 or SLC27A3 or FABP5 or SLC27A4

301. (No1)
   4.6296e-05 prot_Q6PCB7 [extracellular] + pmet_HMR_0396 [extracellular] -> linoleate [cytosol]
   Genes: SLC27A1

302. HMR_0399
   ATP [cytosol] + H2O [cytosol] + linoleate [cytosol] -> ADP [cytosol] + H+ [cytosol] + linoleate [extracellular] + Pi [cytosol]
   Genes: ABCA1

303. Uptake of Linoleic Acid (No1)
   ATP [cytosol] + CoA [cytosol] + linoleate [extracellular] + 4.6296e-05 prot_Q6P1M0 [extracellular] -> AMP [cytosol] + linoleoyl-CoA [cytosol] + PPi [cytosol]
   Genes: SLC27A4

304. HMR_3013
   ATP [cytosol] + H2O [cytosol] + linoleoyl-CoA [cytosol] -> ADP [cytosol] + H+ [cytosol] + linoleoyl-CoA [peroxisome] + Pi [cytosol]
   Genes: IDH3G or ABCD1 or SSR4 or BCAP31

305. (No2)
   4.6296e-05 prot_Q5K4L6 [extracellular] + pmet_HMR_0396 [extracellular] -> linoleate [cytosol]
   Genes: SLC27A3

306. (No3)
   4.6296e-05 prot_Q01469 [extracellular] + pmet_HMR_0396 [extracellular] -> linoleate [cytosol]
   Genes: FABP5

307. (No4)
   4.6296e-05 prot_Q6P1M0 [extracellular] + pmet_HMR_0396 [extracellular] -> linoleate [cytosol]
   Genes: SLC27A4

308. HMR 0019
   cholesterol-ester pool [extracellular] -> cholesterol-ester pool [lysosome]
   Genes: SCARB1

309. HMR_0440
   phytanic acid [extracellular] -> phytanic acid [cytosol]

310. HMR_1082
   leukotriene C4 [cytosol] -> leukotriene C4 [extracellular]
   Genes: ABCC1

311. HMR_3858
   D-lactate [extracellular] + H+ [extracellular] -> D-lactate [cytosol] + H+ [cytosol]
   Genes: SLC16A6 or SLC16A7 or SLC16A3 or SLC16A1

312. HMR_8513
   D-lactate [cytosol] + H+ [cytosol] -> D-lactate [mitochondria] + H+ [mitochondria]
   Genes: SLC16A1

313. (reversible)
   D-lactate [mitochondria] + H+ [mitochondria] -> D-lactate [cytosol] + H+ [cytosol]
   Genes: SLC16A1

314. HMR_4721
   Na+ [extracellular] + pantothenate [extracellular] -> Na+ [cytosol] + pantothenate [cytosol]
   Genes: SLC5A6

315. HMR_4885
   H2O [cytosol] -> H2O [extracellular]
   Genes: AQP3

316. HMR_4896
   O2 [cytosol] -> O2 [extracellular]

317. HMR_4911
   3 Na+ [extracellular] + 2 Pi [extracellular] -> 3 Na+ [cytosol] + 2 Pi [cytosol]
   Genes: SLC20A1 or SLC20A2

318. HMR_4912
   2 Na+ [extracellular] + Pi [extracellular] -> 2 Na+ [cytosol] + Pi [cytosol]
   Genes: SLC20A1 or SLC20A2

319. HMR_4919
   CO2 [cytosol] -> CO2 [extracellular]

320. HMR_4996
   glucosamine [extracellular] -> glucosamine [cytosol]
   Genes: SLC2A1

321. HMR_5021
   ascorbate [extracellular] + Na+ [extracellular] -> ascorbate [cytosol] + Na+ [cytosol]
   Genes: SLC23A2

322. HMR_5237
   LDL remnant [extracellular] -> LDL remnant [lysosome]

323. HMR_5246
   chylomicron remnant [extracellular] -> chylomicron remnant [lysosome]
   Genes: LDLR

324. HMR_5303
   ATP [cytosol] -> ATP [extracellular]

325. HMR_5328
   aspartate [extracellular] + Na+ [extracellular] -> aspartate [cytosol] + Na+ [cytosol]
   Genes: SLC1A3 or SLC1A1 or SLC25A20

326. (reversible)
   3-sulfinoalanine [mitochondria] + aspartate [cytosol] -> 3-sulfinoalanine [cytosol] + aspartate [mitochondria]
   Genes: SLC25A13 or SLC25A12

327. HMR_3863
   3-sulfinoalanine [cytosol] + aspartate [mitochondria] -> 3-sulfinoalanine [mitochondria] + aspartate [cytosol]
   Genes: SLC25A13 or SLC25A12

328. HMR 3864
   3-sulfinoalanine [mitochondria] + glutamate [cytosol] + H+ [inner mitochondria] -> 3-sulfinoalanine [cytosol] + glutamate [mitochondria] + H+ [mitochondria]
   Genes: SLC25A13 or SLC25A12

329. HMR_3825
   aspartate [mitochondria] + glutamate [cytosol] + H+ [inner mitochondria] -> aspartate [cytosol] + glutamate [mitochondria] + H+ [mitochondria]
   Genes: SLC25A13 or SLC25A12

330. HMR_5413
   H+ [extracellular] + Pi [extracellular] -> H+ [cytosol] + Pi [cytosol]
   Genes: SLC20A1 or SLC20A2

331. HMR_5430
   H+ [cytosol] + Na+ [extracellular] -> H+ [extracellular] + Na+ [cytosol]
   Genes: SLC9A3 or SLC9A1 or SLC9A2 or SLC9A5 or SLC9A4 or SLC9A9

332. HMR_5446
   ATP [cytosol] + H2O [cytosol] + urate [cytosol] -> ADP [cytosol] + H+ [cytosol] + Pi [cytosol] + urate [extracellular]
   Genes: ABCC4

333. HMR_5447
   aspartate [extracellular] + H+ [extracellular] + K+ [cytosol] + 3 Na+ [extracellular] -> aspartate [cytosol] + H+ [cytosol] + K+ [extracellular] + 3 Na+ [cytosol]
   Genes: SLC1A3 or SLC1A1

334. HMR_5987
   Fe2+ [extracellular] + H+ [extracellular] -> Fe2+ [cytosol] + H+ [cytosol]
   Genes: SLC11A2

335. HMR_5420
   Fe2+ [cytosol] -> Fe2+ [mitochondria]
   Genes: SLC25A37 or SLC25A28

336. HMR_5996
   citrate [extracellular] + 3 Na+ [extracellular] -> citrate [cytosol] + 3 Na+ [cytosol]
   Genes: SLC7A6

337. HMR_4972
   citrate [cytosol] + isocitrate [mitochondria] -> citrate [mitochondria] + isocitrate [cytosol]
   Genes: SLC25A1

338. HMR 4964
   citrate [mitochondria] + H+ [mitochondria] + malate [cytosol] -> citrate [cytosol] + H+ [cytosol] + malate [mitochondria]
   Genes: SLC25A1

339. HMR_6286
   AKG [mitochondria] + citrate [cytosol] + H+ [cytosol] -> AKG [cytosol] + citrate [mitochondria] + H+ [mitochondria]
   Genes: SLC25A1

340. HMR_6014
   AKG [cytosol] + pyruvate [extracellular] -> AKG [extracellular] + pyruvate [cytosol]
   Genes: SLC16A6 or SLC16A7 or SLC16A3 or SLC16A1

341. HMR_4933
   AKG [extracellular] + Na+ [extracellular] -> AKG [cytosol] + Na+ [cytosol]
   Genes: SLC25A19

342. HMR_6022
   acetate [extracellular] + AKG [cytosol] -> acetate [cytosol] + AKG [extracellular]
   Genes: SLC16A6 or SLC16A7 or SLC16A3 or SLC16A1

343. HMR_6001
   acetate [cytosol] + acetoacetate [extracellular] -> acetate [extracellular] + acetoacetate [cytosol]
   Genes: SLC16A6 or SLC16A7 or SLC16A3 or SLC16A1

344. HMR_4935
   acetate [extracellular] + H+ [extracellular] -> acetate [cytosol] + H+ [cytosol]
   Genes: SLC16A6 or SLC16A7 or SLC16A3 or SLC16A1

345. HMR_6015
   acetate [cytosol] + pyruvate [extracellular] -> acetate [extracellular] + pyruvate [cytosol]
   Genes: SLC16A6 or SLC16A7 or SLC16A3 or SLC16A1

346. HMR_6008
   2-hydroxybutyrate [cytosol] + acetate [extracellular] -> 2-hydroxybutyrate [extracellular] + acetate [cytosol]
   Genes: SLC16A6 or SLC16A7 or SLC16A3 or SLC16A1

347. HMR_6054
   (R)-3-hydroxybutanoate [cytosol] + 2-hydroxybutyrate [extracellular] -> (R)-3-hydroxybutanoate [extracellular] + 2-hydroxybutyrate [cytosol]
   Genes: SLC16A6 or SLC16A7 or SLC16A3 or SLC16A1

348. HMR_5018
   (R)-3-hydroxybutanoate [extracellular] + H+ [extracellular] -> (R)-3-hydroxybutanoate [cytosol] + H+ [cytosol]
   Genes: SLC16A6 or SLC16A7 or SLC16A3 or SLC16A1

349. HMR_6021
   (R)-3-hydroxybutanoate [cytosol] + pyruvate [extracellular] -> (R)-3-hydroxybutanoate [extracellular] + pyruvate [cytosol]
   Genes: SLC16A6 or SLC16A7 or SLC16A3 or SLC16A1

350. (reversible)
   (R)-3-hydroxybutanoate [extracellular] + pyruvate [cytosol] -> (R)-3-hydroxybutanoate [cytosol] + pyruvate [extracellular]
   Genes: SLC16A6 or SLC16A7 or SLC16A3 or SLC16A1

351. HMR_6029
   (R)-3-hydroxybutanoate [cytosol] + AKG [extracellular] -> (R)-3-hydroxybutanoate [extracellular] + AKG [cytosol]
   Genes: SLC16A6 or SLC16A7 or SLC16A3 or SLC16A1

352. (reversible)
   (R)-3-hydroxybutanoate [extracellular] + AKG [cytosol] -> (R)-3-hydroxybutanoate [cytosol] + AKG [extracellular]
   Genes: SLC16A6 or SLC16A7 or SLC16A3 or SLC16A1

353. HMR_6036
   (R)-3-hydroxybutanoate [cytosol] + acetate [extracellular] -> (R)-3-hydroxybutanoate [extracellular] + acetate [cytosol]
   Genes: SLC16A6 or SLC16A7 or SLC16A3 or SLC16A1

354. (reversible)
   (R)-3-hydroxybutanoate [extracellular] + acetate [cytosol] -> (R)-3-hydroxybutanoate [cytosol] + acetate [extracellular]
   Genes: SLC16A6 or SLC16A7 or SLC16A3 or SLC16A1

355. HMR_6041
   (R)-3-hydroxybutanoate [cytosol] + formate [extracellular] -> (R)-3-hydroxybutanoate [extracellular] + formate [cytosol]
   Genes: SLC16A6 or SLC16A7 or SLC16A3 or SLC16A1

356. (reversible)
   (R)-3-hydroxybutanoate [extracellular] + formate [cytosol] -> (R)-3-hydroxybutanoate [cytosol] + formate [extracellular]
   Genes: SLC16A6 or SLC16A7 or SLC16A3 or SLC16A1

357. HMR_6045
   (R)-3-hydroxybutanoate [cytosol] + propanoate [extracellular] -> (R)-3-hydroxybutanoate [extracellular] + propanoate [cytosol]
   Genes: SLC16A6 or SLC16A7 or SLC16A3 or SLC16A1

358. (reversible)
   (R)-3-hydroxybutanoate [extracellular] + propanoate [cytosol] -> (R)-3-hydroxybutanoate [cytosol] + propanoate [extracellular]
   Genes: SLC16A6 or SLC16A7 or SLC16A3 or SLC16A1

359. HMR_6047
   (R)-3-hydroxybutanoate [cytosol] + acetoacetate [extracellular] -> (R)-3-hydroxybutanoate [extracellular] + acetoacetate [cytosol]
   Genes: SLC16A6 or SLC16A7 or SLC16A3 or SLC16A1

360. (reversible)
   (R)-3-hydroxybutanoate [extracellular] + acetoacetate [cytosol] -> (R)-3-hydroxybutanoate [cytosol] + acetoacetate [extracellular]
   Genes: SLC16A6 or SLC16A7 or SLC16A3 or SLC16A1

361. HMR_6050
   (R)-3-hydroxybutanoate [cytosol] + L-lactate [extracellular] -> (R)-3-hydroxybutanoate [extracellular] + L-lactate [cytosol]
   Genes: SLC16A6 or SLC16A7 or SLC16A3 or SLC16A1

362. (reversible)
   (R)-3-hydroxybutanoate [extracellular] + L-lactate [cytosol] -> (R)-3-hydroxybutanoate [cytosol] + L-lactate [extracellular]
   Genes: SLC16A6 or SLC16A7 or SLC16A3 or SLC16A1

363. HMR_6052
   (R)-3-hydroxybutanoate [cytosol] + butyrate [extracellular] -> (R)-3-hydroxybutanoate [extracellular] + butyrate [cytosol]
   Genes: SLC16A6 or SLC16A7 or SLC16A3 or SLC16A1

364. (reversible)
   (R)-3-hydroxybutanoate [extracellular] + butyrate [cytosol] -> (R)-3-hydroxybutanoate [cytosol] + butyrate [extracellular]
   Genes: SLC16A6 or SLC16A7 or SLC16A3 or SLC16A1

365. HMR_6053
   (R)-3-hydroxybutanoate [cytosol] + retinoate [extracellular] -> (R)-3-hydroxybutanoate [extracellular] + retinoate [cytosol]
   Genes: SLC16A6 or SLC16A7 or SLC16A3 or SLC16A1

366. (reversible)
   (R)-3-hydroxybutanoate [extracellular] + retinoate [cytosol] -> (R)-3-hydroxybutanoate [cytosol] + retinoate [extracellular]
   Genes: SLC16A6 or SLC16A7 or SLC16A3 or SLC16A1

367. HMR_5016
   (R)-3-hydroxybutanoate [cytosol] + H+ [cytosol] -> (R)-3-hydroxybutanoate [mitochondria] + H+ [mitochondria]
   Genes: SLC16A1

368. HMR_5015
   (R)-3-hydroxybutanoate [mitochondria] + H+ [inner mitochondria] -> (R)-3-hydroxybutanoate [cytosol] + H+ [mitochondria]

369. HMR_6005
   acetoacetate [cytosol] + retinoate [extracellular] -> acetoacetate [extracellular] + retinoate [cytosol]
   Genes: SLC16A6 or SLC16A7 or SLC16A3 or SLC16A1

370. HMR_4976
   acetoacetate [extracellular] + H+ [extracellular] -> acetoacetate [cytosol] + H+ [cytosol]
   Genes: SLC16A6 or SLC16A7 or SLC16A3 or SLC16A1

371. HMR_6000
   acetoacetate [cytosol] + pyruvate [extracellular] -> acetoacetate [extracellular] + pyruvate [cytosol]
   Genes: SLC16A6 or SLC16A7 or SLC16A3 or SLC16A1

372. HMR_6004
   acetoacetate [extracellular] + L-lactate [cytosol] -> acetoacetate [cytosol] + L-lactate [extracellular]
   Genes: SLC16A6 or SLC16A7 or SLC16A3 or SLC16A1

373. HMR_6002
   acetoacetate [cytosol] + formate [extracellular] -> acetoacetate [extracellular] + formate [cytosol]
   Genes: SLC16A6 or SLC16A7 or SLC16A3 or SLC16A1

374. HMR_6006
   2-hydroxybutyrate [cytosol] + acetoacetate [extracellular] -> 2-hydroxybutyrate [extracellular] + acetoacetate [cytosol]
   Genes: SLC16A6 or SLC16A7 or SLC16A3 or SLC16A1

375. HMR_8075
   2-hydroxybutyrate [extracellular] + H+ [extracellular] -> 2-hydroxybutyrate [cytosol] + H+ [cytosol]
   Genes: SLC16A7 or SLC16A3 or SLC16A1

376. HMR_6007
   2-hydroxybutyrate [cytosol] + pyruvate [extracellular] -> 2-hydroxybutyrate [extracellular] + pyruvate [cytosol]
   Genes: SLC16A6 or SLC16A7 or SLC16A3 or SLC16A1

377. (reversible)
   2-hydroxybutyrate [extracellular] + acetoacetate [cytosol] -> 2-hydroxybutyrate [cytosol] + acetoacetate [extracellular]
   Genes: SLC16A6 or SLC16A7 or SLC16A3 or SLC16A1

378. HMR_6009
   2-hydroxybutyrate [cytosol] + formate [extracellular] -> 2-hydroxybutyrate [extracellular] + formate [cytosol]
   Genes: SLC16A6 or SLC16A7 or SLC16A3 or SLC16A1

379. (reversible)
   2-hydroxybutyrate [extracellular] + pyruvate [cytosol] -> 2-hydroxybutyrate [cytosol] + pyruvate [extracellular]
   Genes: SLC16A6 or SLC16A7 or SLC16A3 or SLC16A1

380. HMR_6010
   2-hydroxybutyrate [cytosol] + propanoate [extracellular] -> 2-hydroxybutyrate [extracellular] + propanoate [cytosol]
   Genes: SLC16A6 or SLC16A7 or SLC16A3 or SLC16A1

381. (reversible)
   2-hydroxybutyrate [extracellular] + acetate [cytosol] -> 2-hydroxybutyrate [cytosol] + acetate [extracellular]
   Genes: SLC16A6 or SLC16A7 or SLC16A3 or SLC16A1

382. HMR_6011
   2-hydroxybutyrate [cytosol] + L-lactate [extracellular] -> 2-hydroxybutyrate [extracellular] + L-lactate [cytosol]
   Genes: SLC16A6 or SLC16A7 or SLC16A3 or SLC16A1

383. (reversible)
   2-hydroxybutyrate [extracellular] + formate [cytosol] -> 2-hydroxybutyrate [cytosol] + formate [extracellular]
   Genes: SLC16A6 or SLC16A7 or SLC16A3 or SLC16A1

384. HMR_6012
   2-hydroxybutyrate [cytosol] + butyrate [extracellular] -> 2-hydroxybutyrate [extracellular] + butyrate [cytosol]
   Genes: SLC16A6 or SLC16A7 or SLC16A3 or SLC16A1

385. (reversible)
   2-hydroxybutyrate [extracellular] + propanoate [cytosol] -> 2-hydroxybutyrate [cytosol] + propanoate [extracellular]
   Genes: SLC16A6 or SLC16A7 or SLC16A3 or SLC16A1

386. HMR_6013
   2-hydroxybutyrate [cytosol] + retinoate [extracellular] -> 2-hydroxybutyrate [extracellular] + retinoate [cytosol]
   Genes: SLC16A6 or SLC16A7 or SLC16A3 or SLC16A1

387. (reversible)
   2-hydroxybutyrate [extracellular] + L-lactate [cytosol] -> 2-hydroxybutyrate [cytosol] + L-lactate [extracellular]
   Genes: SLC16A6 or SLC16A7 or SLC16A3 or SLC16A1

388. HMR_6030
   2-hydroxybutyrate [cytosol] + AKG [extracellular] -> 2-hydroxybutyrate [extracellular] + AKG [cytosol]
   Genes: SLC16A6 or SLC16A7 or SLC16A3 or SLC16A1

389. (reversible)
   2-hydroxybutyrate [extracellular] + butyrate [cytosol] -> 2-hydroxybutyrate [cytosol] + butyrate [extracellular]
   Genes: SLC16A6 or SLC16A7 or SLC16A3 or SLC16A1

390. (reversible)
   (R)-3-hydroxybutanoate [extracellular] + 2-hydroxybutyrate [cytosol] -> (R)-3-hydroxybutanoate [cytosol] + 2-hydroxybutyrate [extracellular]
   Genes: SLC16A6 or SLC16A7 or SLC16A3 or SLC16A1

391. (reversible)
   2-hydroxybutyrate [extracellular] + retinoate [cytosol] -> 2-hydroxybutyrate [cytosol] + retinoate [extracellular]
   Genes: SLC16A6 or SLC16A7 or SLC16A3 or SLC16A1

392. HMR_6020
   pyruvate [cytosol] + retinoate [extracellular] -> pyruvate [extracellular] + retinoate [cytosol]
   Genes: SLC16A6 or SLC16A7 or SLC16A3 or SLC16A1

393. HMR_4928
   H+ [extracellular] + pyruvate [extracellular] -> H+ [cytosol] + pyruvate [cytosol]
   Genes: SLC16A6 or SLC16A7 or SLC16A3 or SLC16A1

394. HMR_4926
   H+ [cytosol] + pyruvate [cytosol] -> H+ [mitochondria] + pyruvate [mitochondria]
   Genes: MPC1 or MPC2

395. HMR_4930
   H+ [cytosol] + pyruvate [cytosol] -> H+ [peroxisome] + pyruvate [peroxisome]
   Genes: SLC16A6 or SLC16A7 or SLC16A3 or SLC16A1

396. (reversible)
   H+ [peroxisome] + pyruvate [peroxisome] -> H+ [cytosol] + pyruvate [cytosol]
   Genes: SLC16A6 or SLC16A7 or SLC16A3 or SLC16A1

397. (reversible)
   acetoacetate [extracellular] + pyruvate [cytosol] -> acetoacetate [cytosol] + pyruvate [extracellular]
   Genes: SLC16A6 or SLC16A7 or SLC16A3 or SLC16A1

398. HMR_6003
   acetoacetate [cytosol] + propanoate [extracellular] -> acetoacetate [extracellular] + propanoate [cytosol]
   Genes: SLC16A6 or SLC16A7 or SLC16A3 or SLC16A1

399. HMR_6025
   acetoacetate [extracellular] + AKG [cytosol] -> acetoacetate [cytosol] + AKG [extracellular]
   Genes: SLC16A6 or SLC16A7 or SLC16A3 or SLC16A1

400. HMR_6046
   acetoacetate [cytosol] + butyrate [extracellular] -> acetoacetate [extracellular] + butyrate [cytosol]
   Genes: SLC16A6 or SLC16A7 or SLC16A3 or SLC16A1

401. (reversible)
   acetoacetate [extracellular] + formate [cytosol] -> acetoacetate [cytosol] + formate [extracellular]
   Genes: SLC16A6 or SLC16A7 or SLC16A3 or SLC16A1

402. HMR_4977
   acetoacetate [cytosol] + H+ [cytosol] -> acetoacetate [mitochondria] + H+ [mitochondria]
   Genes: SLC16A1

403. (reversible)
   acetate [extracellular] + acetoacetate [cytosol] -> acetate [cytosol] + acetoacetate [extracellular]
   Genes: SLC16A6 or SLC16A7 or SLC16A3 or SLC16A1

404. HMR_6031
   acetate [cytosol] + formate [extracellular] -> acetate [extracellular] + formate [cytosol]
   Genes: SLC16A6 or SLC16A7 or SLC16A3 or SLC16A1

405. HMR_6033
   acetate [extracellular] + L-lactate [cytosol] -> acetate [cytosol] + L-lactate [extracellular]
   Genes: SLC16A6 or SLC16A7 or SLC16A3 or SLC16A1

406. HMR_6032
   acetate [cytosol] + propanoate [extracellular] -> acetate [extracellular] + propanoate [cytosol]
   Genes: SLC16A6 or SLC16A7 or SLC16A3 or SLC16A1

407. (reversible)
   acetate [extracellular] + pyruvate [cytosol] -> acetate [cytosol] + pyruvate [extracellular]
   Genes: SLC16A6 or SLC16A7 or SLC16A3 or SLC16A1

408. HMR_6034
   acetate [cytosol] + butyrate [extracellular] -> acetate [extracellular] + butyrate [cytosol]
   Genes: SLC16A6 or SLC16A7 or SLC16A3 or SLC16A1

409. (reversible)
   acetate [extracellular] + formate [cytosol] -> acetate [cytosol] + formate [extracellular]
   Genes: SLC16A6 or SLC16A7 or SLC16A3 or SLC16A1

410. HMR_6035
   acetate [cytosol] + retinoate [extracellular] -> acetate [extracellular] + retinoate [cytosol]
   Genes: SLC16A6 or SLC16A7 or SLC16A3 or SLC16A1

411. (reversible)
   acetate [extracellular] + propanoate [cytosol] -> acetate [cytosol] + propanoate [extracellular]
   Genes: SLC16A6 or SLC16A7 or SLC16A3 or SLC16A1

412. HMR_5292
   acetate [cytosol] -> acetate [mitochondria]
   Genes: SLC16A13

413. (reversible)
   acetate [mitochondria] -> acetate [cytosol]
   Genes: SLC16A13

414. HMR_8496
   acetate [cytosol] -> acetate [Golgi apparatus]
   Genes: SLC16A13

415. (reversible)
   acetate [Golgi apparatus] -> acetate [cytosol]
   Genes: SLC16A13

416. (reversible)
   acetate [cytosol] + AKG [extracellular] -> acetate [extracellular] + AKG [cytosol]
   Genes: SLC16A6 or SLC16A7 or SLC16A3 or SLC16A1

417. (reversible)
   acetate [extracellular] + butyrate [cytosol] -> acetate [cytosol] + butyrate [extracellular]
   Genes: SLC16A6 or SLC16A7 or SLC16A3 or SLC16A1

418. (reversible)
   acetate [cytosol] + L-lactate [extracellular] -> acetate [extracellular] + L-lactate [cytosol]
   Genes: SLC16A6 or SLC16A7 or SLC16A3 or SLC16A1

419. (reversible)
   acetate [extracellular] + retinoate [cytosol] -> acetate [cytosol] + retinoate [extracellular]
   Genes: SLC16A6 or SLC16A7 or SLC16A3 or SLC16A1

420. HMR_6028
   AKG [cytosol] + retinoate [extracellular] -> AKG [extracellular] + retinoate [cytosol]
   Genes: SLC16A6 or SLC16A7 or SLC16A3 or SLC16A1

421. (reversible)
   AKG [extracellular] + pyruvate [cytosol] -> AKG [cytosol] + pyruvate [extracellular]
   Genes: SLC16A6 or SLC16A7 or SLC16A3 or SLC16A1

422. HMR_6023
   AKG [cytosol] + formate [extracellular] -> AKG [extracellular] + formate [cytosol]
   Genes: SLC16A6 or SLC16A7 or SLC16A3 or SLC16A1

423. (reversible)
   AKG [extracellular] + formate [cytosol] -> AKG [cytosol] + formate [extracellular]
   Genes: SLC16A6 or SLC16A7 or SLC16A3 or SLC16A1

424. HMR_6024
   AKG [cytosol] + propanoate [extracellular] -> AKG [extracellular] + propanoate [cytosol]
   Genes: SLC16A6 or SLC16A7 or SLC16A3 or SLC16A1

425. (reversible)
   AKG [extracellular] + propanoate [cytosol] -> AKG [cytosol] + propanoate [extracellular]
   Genes: SLC16A6 or SLC16A7 or SLC16A3 or SLC16A1

426. HMR_6026
   AKG [cytosol] + L-lactate [extracellular] -> AKG [extracellular] + L-lactate [cytosol]
   Genes: SLC16A6 or SLC16A7 or SLC16A3 or SLC16A1

427. (reversible)
   acetoacetate [cytosol] + AKG [extracellular] -> acetoacetate [extracellular] + AKG [cytosol]
   Genes: SLC16A6 or SLC16A7 or SLC16A3 or SLC16A1

428. (reversible)
   acetoacetate [extracellular] + propanoate [cytosol] -> acetoacetate [cytosol] + propanoate [extracellular]
   Genes: SLC16A6 or SLC16A7 or SLC16A3 or SLC16A1

429. (reversible)
   acetoacetate [cytosol] + L-lactate [extracellular] -> acetoacetate [extracellular] + L-lactate [cytosol]
   Genes: SLC16A6 or SLC16A7 or SLC16A3 or SLC16A1

430. (reversible)
   acetoacetate [extracellular] + retinoate [cytosol] -> acetoacetate [cytosol] + retinoate [extracellular]
   Genes: SLC16A6 or SLC16A7 or SLC16A3 or SLC16A1

431. HMR_6040
   formate [cytosol] + retinoate [extracellular] -> formate [extracellular] + retinoate [cytosol]
   Genes: SLC16A6 or SLC16A7 or SLC16A3 or SLC16A1

432. HMR_6038
   formate [extracellular] + L-lactate [cytosol] -> formate [cytosol] + L-lactate [extracellular]
   Genes: SLC16A6 or SLC16A7 or SLC16A3 or SLC16A1

433. HMR_6016
   formate [cytosol] + pyruvate [extracellular] -> formate [extracellular] + pyruvate [cytosol]
   Genes: SLC16A6 or SLC16A7 or SLC16A3 or SLC16A1

434. HMR_6039
   butyrate [cytosol] + formate [extracellular] -> butyrate [extracellular] + formate [cytosol]
   Genes: SLC16A6 or SLC16A7 or SLC16A3 or SLC16A1

435. HMR_6027
   AKG [cytosol] + butyrate [extracellular] -> AKG [extracellular] + butyrate [cytosol]
   Genes: SLC16A6 or SLC16A7 or SLC16A3 or SLC16A1

436. (reversible)
   AKG [extracellular] + L-lactate [cytosol] -> AKG [cytosol] + L-lactate [extracellular]
   Genes: SLC16A6 or SLC16A7 or SLC16A3 or SLC16A1

437. HMR_4851
   AKG [cytosol] + succinate [mitochondria] -> AKG [mitochondria] + succinate [cytosol]
   Genes: SLC25A10

438. HMR_6289
   AKG [mitochondria] + H+ [cytosol] + isocitrate [cytosol] -> AKG [cytosol] + H+ [mitochondria] + isocitrate [mitochondria]
   Genes: SLC25A1

439. HMR_4852
   AKG [cytosol] + malate [mitochondria] -> AKG [mitochondria] + malate [cytosol]
   Genes: SLC25A11

440. HMR_6293
   AKG [mitochondria] + cis-aconitate [cytosol] + H+ [cytosol] -> AKG [cytosol] + cis-aconitate [mitochondria] + H+ [mitochondria]
   Genes: SLC25A1

441. HMR_6330
   AKG [cytosol] + Pi [mitochondria] -> AKG [mitochondria] + Pi [cytosol]
   Genes: SLC25A10

442. (reversible)
   AKG [mitochondria] + succinate [cytosol] -> AKG [cytosol] + succinate [mitochondria]
   Genes: SLC25A10

443. HMR_6391
   AKG [cytosol] + GSH [mitochondria] -> AKG [mitochondria] + GSH [cytosol]
   Genes: SLC25A11

444. (reversible)
   AKG [mitochondria] + malate [cytosol] -> AKG [cytosol] + malate [mitochondria]
   Genes: SLC25A11

445. HMR_0713
   AKG [cytosol] + isocitrate [peroxisome] -> AKG [peroxisome] + isocitrate [cytosol]
   Genes: HIF1A

446. HMR_6290
   H+ [cytosol] + isocitrate [cytosol] + succinate [mitochondria] -> H+ [mitochondria] + isocitrate [mitochondria] + succinate [cytosol]
   Genes: SLC25A1

447. HMR_6277
   cis-aconitate [cytosol] + isocitrate [mitochondria] -> cis-aconitate [mitochondria] + isocitrate [cytosol]
   Genes: SLC25A1

448. HMR_6298
   cis-aconitate [mitochondria] + PEP [cytosol] -> cis-aconitate [cytosol] + PEP [mitochondria]
   Genes: SLC25A1

449. HMR_6276
   cis-aconitate [cytosol] + citrate [mitochondria] -> cis-aconitate [mitochondria] + citrate [cytosol]
   Genes: SLC25A1

450. Mitochondrial Carrier (Mc) Tcdb:2.A.29.7.2
   AKG [cytosol] + cis-aconitate [mitochondria] -> AKG [mitochondria] + cis-aconitate [cytosol]
   Genes: SLC25A1

451. (reversible)
   AKG [mitochondria] + GSH [cytosol] -> AKG [cytosol] + GSH [mitochondria]
   Genes: SLC25A11

452. Mitochondrial Carrier (Mc) Tcdb:2.A.29.7.2
   AKG [cytosol] + isocitrate [mitochondria] -> AKG [mitochondria] + isocitrate [cytosol]
   Genes: SLC25A1

453. Mitochondrial Carrier (Mc) Tcdb:2.A.29.7.2 (reversible)
   AKG [mitochondria] + isocitrate [cytosol] -> AKG [cytosol] + isocitrate [mitochondria]
   Genes: SLC25A1

454. Mitochondrial Carrier (Mc) Tcdb:2.A.29.7.2
   AKG [cytosol] + citrate [mitochondria] -> AKG [mitochondria] + citrate [cytosol]
   Genes: SLC25A1

455. Mitochondrial Carrier (Mc) Tcdb:2.A.29.7.2 (reversible)
   AKG [mitochondria] + citrate [cytosol] -> AKG [cytosol] + citrate [mitochondria]
   Genes: SLC25A1

456. Transport by Oat1/Oat3 into Extracellular Space
   AKG [cytosol] + 5-hydroxytryptophol [extracellular] -> 5-hydroxytryptophol [cytosol] + AKG [extracellular]
   Genes: SLC22A8

457. Transport by Oat1/Oat3 into Extracellular Space (reversible)
   5-hydroxytryptophol [cytosol] + AKG [extracellular] -> AKG [cytosol] + 5-hydroxytryptophol [extracellular]
   Genes: SLC22A8

458. (reversible)
   2-hydroxybutyrate [extracellular] + AKG [cytosol] -> 2-hydroxybutyrate [cytosol] + AKG [extracellular]
   Genes: SLC16A6 or SLC16A7 or SLC16A3 or SLC16A1

459. (reversible)
   AKG [extracellular] + butyrate [cytosol] -> AKG [cytosol] + butyrate [extracellular]
   Genes: SLC16A6 or SLC16A7 or SLC16A3 or SLC16A1

460. HMR_6048
   butyrate [extracellular] + L-lactate [cytosol] -> butyrate [cytosol] + L-lactate [extracellular]
   Genes: SLC16A6 or SLC16A7 or SLC16A3 or SLC16A1

461. HMR_6019
   butyrate [cytosol] + pyruvate [extracellular] -> butyrate [extracellular] + pyruvate [cytosol]
   Genes: SLC16A6 or SLC16A7 or SLC16A3 or SLC16A1

462. Butyrate Transport via Proton Symport, Reversible
   butyrate [extracellular] + H+ [extracellular] -> butyrate [cytosol] + H+ [cytosol]
   Genes: SLC16A1

463. HMR_6043
   butyrate [cytosol] + propanoate [extracellular] -> butyrate [extracellular] + propanoate [cytosol]
   Genes: SLC16A6 or SLC16A7 or SLC16A3 or SLC16A1

464. (reversible)
   butyrate [extracellular] + pyruvate [cytosol] -> butyrate [cytosol] + pyruvate [extracellular]
   Genes: SLC16A6 or SLC16A7 or SLC16A3 or SLC16A1

465. HMR_6051
   butyrate [cytosol] + retinoate [extracellular] -> butyrate [extracellular] + retinoate [cytosol]
   Genes: SLC16A6 or SLC16A7 or SLC16A3 or SLC16A1

466. (reversible)
   butyrate [extracellular] + formate [cytosol] -> butyrate [cytosol] + formate [extracellular]
   Genes: SLC16A6 or SLC16A7 or SLC16A3 or SLC16A1

467. Butyrate Mitochondrial Transport via Proton Symport, Reversible
   butyrate [cytosol] + H+ [cytosol] -> H+ [mitochondria] + butyrate [mitochondria]
   Genes: SLC16A1

468. Butyrate Mitochondrial Transport via Proton Symport, Reversible (reversible)
   H+ [mitochondria] + butyrate [mitochondria] -> butyrate [cytosol] + H+ [cytosol]
   Genes: SLC16A1

469. (reversible)
   acetoacetate [extracellular] + butyrate [cytosol] -> acetoacetate [cytosol] + butyrate [extracellular]
   Genes: SLC16A6 or SLC16A7 or SLC16A3 or SLC16A1

470. (reversible)
   butyrate [extracellular] + propanoate [cytosol] -> butyrate [cytosol] + propanoate [extracellular]
   Genes: SLC16A6 or SLC16A7 or SLC16A3 or SLC16A1

471. (reversible)
   butyrate [cytosol] + L-lactate [extracellular] -> butyrate [extracellular] + L-lactate [cytosol]
   Genes: SLC16A6 or SLC16A7 or SLC16A3 or SLC16A1

472. (reversible)
   butyrate [extracellular] + retinoate [cytosol] -> butyrate [cytosol] + retinoate [extracellular]
   Genes: SLC16A6 or SLC16A7 or SLC16A3 or SLC16A1

473. Butyrate Transport via Proton Symport, Reversible (reversible)
   butyrate [cytosol] + H+ [cytosol] -> butyrate [extracellular] + H+ [extracellular]
   Genes: SLC16A1

474. (arm)
   butyrate -> pmet_HMR_0155  (extracellular)
   Genes: SLC27A1 or SLC27A3 or FABP5 or SLC27A4

475. (No1)
   6.342e-06 prot_Q6PCB7 [extracellular] + pmet_HMR_0155 [extracellular] -> butyrate [cytosol]
   Genes: SLC27A1

476. (reversible) (arm)
   butyrate -> pmet_HMR_0155_REV  (cytosol)
   Genes: SLC27A1 or SLC27A3 or FABP5 or SLC27A4

477. (reversible) (No1)
   6.342e-06 prot_Q6PCB7 [extracellular] + pmet_HMR_0155_REV [cytosol] -> butyrate [extracellular]
   Genes: SLC27A1

478. (reversible) (No2)
   6.342e-06 prot_Q5K4L6 [extracellular] + pmet_HMR_0155_REV [cytosol] -> butyrate [extracellular]
   Genes: SLC27A3

479. (reversible) (No3)
   6.342e-06 prot_Q01469 [extracellular] + pmet_HMR_0155_REV [cytosol] -> butyrate [extracellular]
   Genes: FABP5

480. (reversible) (No4)
   6.342e-06 prot_Q6P1M0 [extracellular] + pmet_HMR_0155_REV [cytosol] -> butyrate [extracellular]
   Genes: SLC27A4

481. (No2)
   6.342e-06 prot_Q5K4L6 [extracellular] + pmet_HMR_0155 [extracellular] -> butyrate [cytosol]
   Genes: SLC27A3

482. (No3)
   pmet_HMR_0155 [extracellular] + 6.342e-06 prot_Q01469 [extracellular] -> butyrate [cytosol]
   Genes: FABP5